AGORA2 Helicobacter pylori Hp P 26: Xenobiotics metabolism
Organism: Helicobacter pylori Hp P 26
18 reactions and 10 genes.
Reactions are grouped by the subsystem they have in other AGORA2 strains.

- Aldophosphamide + H+ + NADH ⇌ Alcophosphamide + NAD+ in the cytoplasm. alcophosphamide:NAD+ oxidoreductase, encoded by AYS55_RS04925 or AYS55_RS03540.
- H2O + NAD+ + o-Formylbenzoic acid ⇌ 2 H+ + NADH + Phthalate in the cytoplasm. 2-carboxybenzaldehyde dehydrogenase, encoded by AYS55_RS03970 or WP_000860887.1.
- cis-3-Chloro-2-propene-1-ol + NAD+ ⇌ cis-3-Chloroallyl aldehyde + H+ + NADH in the cytoplasm. cis-3-Chloro-2-propene-1-ol:NAD+ oxidoreductase, encoded by AYS55_RS03540 or AYS55_RS04925.
- 5-Deoxy-5-fluorocytidine + H2O + H+ ⇌ 5-Deoxy-5-fluorouridine + Ammonium in the cytoplasm. 5-deoxy-5-fluorocytidine aminohydrolase, encoded by AYS55_RS05710.
- formaldehyde + Mycothiol + NAD+ ⇌ H+ + NADH + S-Formylmycothiol in the cytoplasm. formaldehyde:NAD+ oxidoreductase (mycothiol-formylating), encoded by WP_000860887.1 or AYS55_RS03970.
- ATP + Guanidinoethyl methyl phosphate ⇌ ADP + H+ + N-Phosphoguanidinoethyl methyl phosphate in the cytoplasm. ATP:guanidinoethyyl-methyl-phosphate phosphotransferase, encoded by AYS55_RS02540.
- Chloral Hydrate + H+ + NADH → Trichloroethanol + H2O + NAD+ in the cytoplasm. Trichloroethanol:NAD+ Oxidoreductase (EC 1.1.1.1), encoded by AYS55_RS03540 or AYS55_RS04925. KEGG R07105.
- 2-Hydroxy-4-hydroxymethyl-benzaldehyde + H2O + NAD+ ⇌ 4-Hydroxymethylsalicylate + 2 H+ + NADH in the cytoplasm. 4-Hydroxymethylsalicylaldehyde: NAD+ Oxidoreductase, encoded by WP_000860887.1 or AYS55_RS03970.
- 1-Hydroxy-2-naphthaldehyde + H2O + NAD+ ⇌ 1-Hydroxy-2-naphthoate + 2 H+ + NADH in the cytoplasm. 1-Hydroxy-2-naphthaldehyde: NAD+ Oxidoreductase, encoded by WP_000860887.1 or AYS55_RS03970.
- 4-Hydroxy-5-phenyltetrahydro-1,3-oxazin-2-one + NAD+ ⇌ 5-Phenyl-1,3-oxazinane-2,4-dione + H+ + NADH in the cytoplasm. 4-hydroxy-5-phenyltetrahydro-1,3-oxazin-2-one:NAD+ oxidoreductase, encoded by AYS55_RS03540 or AYS55_RS04925.
- ATP + Deoxy-5-methylcytidylate ⇌ 5-Methyldeoxycytidine diphosphate + ADP in the cytoplasm. ATP:5-methyldeoxycytidine-5-phosphate phosphotransferase, encoded by WP_001148063.1.
- H2O + 2-Hydroxy-3-methylbenzaldehyde + NAD+ ⇌ 3-Methylsalicylate + 2 H+ + NADH in the cytoplasm. 3-Methylsalicylaldehyde: NAD+ Oxidoreductase, encoded by AYS55_RS03970 or WP_000860887.1.
- 1-Naphthaldehyde + H2O + NAD+ ⇌ alpha-Naphthoic acid + 2 H+ + NADH in the cytoplasm. 1-Naphthaldehyde: NAD+ Oxidoreductase, encoded by WP_000860887.1 or AYS55_RS03970.
- 2-Naphthaldehyde + H2O + NAD+ ⇌ beta-Naphthoic acid + 2 H+ + NADH in the cytoplasm. 2-Naphthaldehyde: NAD+ Oxidoreductase, encoded by WP_000860887.1 or AYS55_RS03970.
- 2-Phenyl-1,3-propanediol monocarbamate + NAD+ ⇌ 3-Carbamoyl-2-phenylpropionaldehyde + H+ + NADH in the cytoplasm. 2-phenyl-1,3-propanediol monocarbamate:NAD+ oxidoreductase, encoded by AYS55_RS03540 or AYS55_RS04925.
- NAD+ + trans-3-Chloro-2-propene-1-ol ⇌ H+ + NADH + trans-3-Chloroallyl aldehyde in the cytoplasm. trans-3-Chloro-2-propene-1-ol:NAD+ oxidoreductase, encoded by AYS55_RS03540 or AYS55_RS04925.
- 6-Thioinosine 5-monophosphate + H2O + NAD+ ⇌ 6-Thioxanthine 5-monophosphate + H+ + NADH in the cytoplasm. 6-thioinosine 5-monophosphate:NAD+ oxidoreductase, encoded by WP_001221680.1.
- ATP + Viomycin ⇌ ADP + H+ + O-Phosphoviomycin in the cytoplasm. ATP:viomycin O-phosphotransferase, encoded by AYS55_RS06310 or WP_001279216.1.

Genes: AYS55_RS04925, AYS55_RS03540, AYS55_RS03970, WP_000860887.1, AYS55_RS05710, AYS55_RS02540, WP_001148063.1, WP_001221680.1, AYS55_RS06310, WP_001279216.1